A KEGG organism pathway
Organism: Burkholderia thailandensis 2002721723 (Prokaryotes > Bacteria > Betaproteobacteria > Burkholderia)
The steps and any description are KEGG's general ones. This genome's genes are matched to them by orthology.

Reaction sequence 1:
(1) Catechol => cis,cis-Muconate. Catechol + Oxygen <=> cis,cis-Muconate (R00817, EC 1.13.11.1). Catalysed by catechol 1,2-dioxygenase: catA (BTQ_3776).
(2) cis,cis-Muconate <=> (S)-5-Oxo-2,5-dihydrofuran-2-acetate (R06989, EC 5.5.1.1). Catalysed by muconate cycloisomerase: catB (BTQ_3777).
(3) (S)-5-Oxo-2,5-dihydrofuran-2-acetate <=> 2-Oxo-2,3-dihydrofuran-5-acetate (R06990, EC 5.3.3.4). Catalysed by muconolactone D-isomerase: catC (BTQ_3775).
(4) 2-Oxo-2,3-dihydrofuran-5-acetate => 3-Oxoadipate. 2-Oxo-2,3-dihydrofuran-5-acetate + H2O <=> 3-Oxoadipate (R02991, EC 3.1.1.24). Catalysed by 3-oxoadipate enol-lactonase: pcaD (BTQ_3338).

Further reactions:
- Cyclohexane-1-carboxylate => trans-4-Hydroxycyclohexanecarboxylate. Cyclohexane-1-carboxylate + 2 Reduced ferredoxin + Oxygen + 2 H+ <=> trans-4-Hydroxycyclohexanecarboxylate + 2 Oxidized ferredoxin + H2O (R13327, EC 1.14.15.40). Catalysed by 3-phenylpropionate/trans-cinnamate dioxygenase ferredoxin reductase component: BTQ_4778; ferredoxin, 2Fe-2S: fdx (BTQ_2034).
- 4-Hydroxy-2-oxopentanoate => Acetaldehyde + Pyruvate. Acetaldehyde + Pyruvate <=> 4-Hydroxy-2-oxopentanoate (R00750, EC 4.1.3.39). Catalysed by 4-hydroxy 2-oxovalerate aldolase: dmpG (BTQ_3864).
- Acetaldehyde <=> Acetyl-CoA. Acetaldehyde + CoA + NAD+ <=> Acetyl-CoA + NADH + H+ (R00228, EC 1.2.1.10). Catalysed by acetaldehyde dehydrogenase: BTQ_3863.
- 2-Hydroxymuconate <=> gamma-Oxalocrotonate (R03966, EC 5.3.2.6). Catalysed by 4-oxalocrotonate tautomerase: BTQ_3882, dmpI (BTQ_5395), dmpI (BTQ_3619).
- 3-Oxoadipate => 3-Oxoadipyl-CoA. Succinyl-CoA + 3-Oxoadipate <=> Succinate + 3-Oxoadipyl-CoA (R02990, EC 2.8.3.6). Catalysed by 3-oxoadipate CoA-transferase, alpha subunit: pcaI (BTQ_3335); 3-oxoadipate CoA-transferase, beta subunit: pcaJ (BTQ_3336).
- 3-Oxoadipyl-CoA => Succinyl-CoA + Acetyl-CoA. Succinyl-CoA + Acetyl-CoA <=> CoA + 3-Oxoadipyl-CoA (R00829, EC 2.3.1.16, 2.3.1.174). Catalysed by acetyl-CoA acyltransferase: BTQ_588; 3-oxoadipyl-CoA thiolase: pcaF (BTQ_2836), pcaF (BTQ_5410).
- 3,4-Dihydroxybenzoate => 3-Carboxy-cis,cis-muconate. 3,4-Dihydroxybenzoate + Oxygen <=> 3-Carboxy-cis,cis-muconate (R01631, EC 1.13.11.3). Catalysed by protocatechuate 3,4-dioxygenase, alpha subunit: pcaG (BTQ_4406); protocatechuate 3,4-dioxygenase, beta subunit: pcaH (BTQ_4407).
- 3-Carboxy-cis,cis-muconate => 2-Carboxy-2,5-dihydro-5-oxofuran-2-acetate. 2-Carboxy-2,5-dihydro-5-oxofuran-2-acetate <=> 3-Carboxy-cis,cis-muconate (R03307, EC 5.5.1.2). Catalysed by 3-carboxy-cis,cis-muconate cycloisomerase: pcaB (BTQ_3337).
- 2-Carboxy-2,5-dihydro-5-oxofuran-2-acetate <=> 2-Oxo-2,3-dihydrofuran-5-acetate. 2-Carboxy-2,5-dihydro-5-oxofuran-2-acetate <=> 2-Oxo-2,3-dihydrofuran-5-acetate + CO2 (R03470, EC 4.1.1.44). Catalysed by 4-carboxymuconolactone decarboxylase: BTQ_3266, BTQ_1709, BTQ_4745, pcaC (BTQ_3339).
- Parapyruvate => Pyruvate. Parapyruvate <=> 2 Pyruvate (R00008, EC 4.1.3.17). Catalysed by 4-hydroxy-4-methyl-2-oxoglutarate aldolase: BTQ_3860.
- 4-Hydroxybenzoate <=> 3,4-Dihydroxybenzoate. 4-Hydroxybenzoate + Oxygen + NADPH + H+ <=> 3,4-Dihydroxybenzoate + NADP+ + H2O (R01298, EC 1.14.13.2). Catalysed by p-hydroxybenzoate 3-monooxygenase: pobA (BTQ_3334).
- 3-Hydroxypimeloyl-CoA => 3-Oxopimeloyl-CoA. 3-Hydroxypimeloyl-CoA + NAD+ <=> 3-Oxopimeloyl-CoA + NADH + H+ (R05305, EC 1.1.1.35). Catalysed by 3-hydroxyacyl-CoA dehydrogenase / enoyl-CoA hydratase / 3-hydroxybutyryl-CoA epimerase: BTQ_81; 3-hydroxyacyl-CoA dehydrogenase: BTQ_587, BTQ_1773, BTQ_414.
- 3-Oxopimeloyl-CoA => Glutaryl-CoA. 3-Oxopimeloyl-CoA + CoA <=> Glutaryl-CoA + Acetyl-CoA (R05586, EC 2.3.1.16). Catalysed by acetyl-CoA acyltransferase: BTQ_588.
- Glutaryl-CoA => Crotonoyl-CoA. Glutaryl-CoA + Electron-transferring flavoprotein <=> Crotonoyl-CoA + Reduced electron-transferring flavoprotein + CO2 (R02488, EC 1.3.8.6). Catalysed by glutaryl-CoA dehydrogenase: BTQ_2544.
- Crotonoyl-CoA => (S)-3-Hydroxybutanoyl-CoA. (S)-3-Hydroxybutanoyl-CoA <=> Crotonoyl-CoA + H2O (R03026, EC 4.2.1.17). Catalysed by enoyl-CoA hydratase: BTQ_2834; 3-hydroxyacyl-CoA dehydrogenase / enoyl-CoA hydratase / 3-hydroxybutyryl-CoA epimerase: BTQ_81.
- (S)-3-Hydroxybutanoyl-CoA => Acetoacetyl-CoA. (S)-3-Hydroxybutanoyl-CoA + NADP+ <=> Acetoacetyl-CoA + NADPH + H+ (R01976, EC 1.1.1.157). Catalysed by 3-hydroxybutyryl-CoA dehydrogenase: BTQ_3631.
- Acetoacetyl-CoA => Acetyl-CoA. 2 Acetyl-CoA <=> CoA + Acetoacetyl-CoA (R00238, EC 2.3.1.16, 2.3.1.9). Catalysed by acetyl-CoA C-acetyltransferase: BTQ_80, BTQ_366, BTQ_1771, BTQ_1658, BTQ_1663; acetyl-CoA acyltransferase: BTQ_588.
- 4-Carboxy-4-hydroxy-2-oxoadipate <=> Oxaloacetate + Pyruvate (R00350, EC 4.1.3.17). Catalysed by 4-hydroxy-4-methyl-2-oxoglutarate aldolase: BTQ_3860.
- Benzoate => (1R,6S)-1,6-Dihydroxycyclohexa-2,4-diene-1-carboxylate. Benzoate + NADH + H+ + Oxygen <=> (1R,6S)-1,6-Dihydroxycyclohexa-2,4-diene-1-carboxylate + NAD+ (R05621, EC 1.14.12.10). Catalysed by benzoate/toluate 1,2-dioxygenase subunit alpha: benA (BTQ_3766); benzoate/toluate 1,2-dioxygenase subunit beta: benB (BTQ_3765); benzoate/toluate 1,2-dioxygenase reductase component: benC (BTQ_3764).
- (1R,6S)-1,6-Dihydroxycyclohexa-2,4-diene-1-carboxylate => Catechol. (1R,6S)-1,6-Dihydroxycyclohexa-2,4-diene-1-carboxylate + NAD+ <=> Catechol + NADH + CO2 + H+ (R00813, EC 1.3.1.25). Catalysed by dihydroxycyclohexadiene carboxylate dehydrogenase: BTQ_3763.
- Benzoate => (1R,6S)-1,6-Dihydroxycyclohexa-2,4-diene-1-carboxylate. Benzoate + NADPH + H+ + Oxygen <=> (1R,6S)-1,6-Dihydroxycyclohexa-2,4-diene-1-carboxylate + NADP+ (R05622, EC 1.14.12.10). Catalysed by benzoate/toluate 1,2-dioxygenase subunit alpha: benA; benzoate/toluate 1,2-dioxygenase subunit beta: benB; benzoate/toluate 1,2-dioxygenase reductase component: benC.
- 2,6-Dihydroxybenzoate => Resorcinol. 2,6-Dihydroxybenzoate <=> Resorcinol + CO2 (R11353, EC 4.1.1.103). Catalysed by gamma-resorcylate decarboxylase: BTQ_5450.

Name of this pathway: Benzoate degradation - Burkholderia thailandensis 2002721723
KEGG pathway btq00362
Class: Metabolism > Xenobiotics biodegradation and metabolism

Modules complete in this genome:
- Benzoate degradation, benzoate => catechol / methylbenzoate => methylcatechol (M00551)
- Catechol ortho-cleavage, catechol => 3-oxoadipate (M00568)
